One subsystem of Path2Models BMID000000141250, a genome-scale metabolic model of Mycobacterium sp. (strain JLS): 23 reactions and 55 genes.
The model assigns no subsystems; reactions are grouped by the KEGG pathway of their KEGG reaction, so a group may be only a fragment of its pathway. Arrows are two-way because the pipeline did not curate directions.

1. D-fructose-1,6-bisphosphate D-glyceraldehyde-3-phosphate-lyase (glycerone-phosphate-forming), EC 4.1.2.13
   D-fructofuranose 1,6-bisphosphate(4-) <=> D-glyceraldehyde 3-phosphate + glycerone phosphate  (intracellular)
   Genes: Mjls_0492 or Mjls_2734 or MetaCyc_GHV3_496_MONOMER or MetaCyc_GHV3_2748_MONOMER

2. 2-deoxy-D-ribose-5-phosphate acetaldehyde-lyase (D-glyceraldehyde-3-phosphate-forming), EC 4.1.2.4
   D-glyceraldehyde 3-phosphate + acetaldehyde <=> 2-deoxy-D-ribofuranose 5-phosphate(2-)  (intracellular)
   Genes: Mjls_0639 or MetaCyc_GHV3_643_MONOMER

3. R02750, EC 2.7.1.15
   H(+) + 2-deoxy-D-ribofuranose 5-phosphate(2-) + ADP <=> ATP + Deoxyribose  (intracellular)
   Genes: Mjls_3544

4. 2-deoxy-D-ribose 1-phosphate 1,5-phosphomutase, EC 5.4.2.7
   2-deoxy-alpha-D-ribose 1-phosphate(2-) <=> 2-deoxy-D-ribofuranose 5-phosphate(2-)  (intracellular)

5. Sedoheptulose-7-phosphate:D-glyceraldehyde-3-phosphate glycolaldehyde transferase, EC 2.2.1.1
   sedoheptulose 7-phosphate(2-) + D-glyceraldehyde 3-phosphate <=> D-xylulose 5-phosphate(2-) + D-ribose 5-phosphate  (intracellular)
   Genes: Mjls_2454 or MetaCyc_GHV3_1127_MONOMER or MetaCyc_GHV3_3658_MONOMER or MetaCyc_GHV3_2468_MONOMER

6. ATP:D-ribose-5-phosphate diphosphotransferase, EC 2.7.6.1
   H(+) + AMP + 5-phosphoribosyl diphosphate <=> ATP + D-ribose 5-phosphate  (intracellular)
   Genes: Mjls_4628 or MetaCyc_GHV3_4665_MONOMER

7. ATP:D-ribose 5-phosphotransferase, EC 2.7.1.15
   H(+) + ADP + D-ribose 5-phosphate <=> ATP + beta-D-ribose  (intracellular)
   Genes: Mjls_3544

8. D-ribose-5-phosphate aldose-ketose-isomerase, EC 5.3.1.20, 5.3.1.6
   D-ribulose 5-phosphate(2-) <=> D-ribose 5-phosphate  (intracellular)
   Genes: Mjls_2600 or Mjls_3604 or MetaCyc_GHV3_2614_MONOMER or MetaCyc_GHV3_3631_MONOMER

9. D-Ribose 1,5-phosphomutase, EC 5.4.2.2, 5.4.2.7
   alpha-D-ribose 1-phosphate(2-) <=> D-ribose 5-phosphate  (intracellular)
   Genes: Mjls_1707

10. D-Ribulose-5-phosphate 3-epimerase, EC 5.1.3.1
   D-xylulose 5-phosphate(2-) <=> D-ribulose 5-phosphate(2-)  (intracellular)
   Genes: Mjls_2426 or MetaCyc_GHV3_2828_MONOMER or MetaCyc_GHV3_2440_MONOMER

11. 6-phospho-D-gluconate:NADP+ 2-oxidoreductase (decarboxylating), EC 1.1.1.-, 1.1.1.44
   CO(2) + D-ribulose 5-phosphate(2-) + NADPH <=> 6-phosphonatooxy-D-gluconate + NADP(+)  (intracellular)
   Genes: Mjls_0003 or Mjls_2839 or MetaCyc_GHV3_3737_MONOMER or MetaCyc_GHV3_3738_MONOMER or MetaCyc_GHV3_4085_MONOMER or MetaCyc_GHV3_5002_MONOMER or MetaCyc_GHV3_5403_MONOMER or MetaCyc_GHV3_5404_MONOMER or MetaCyc_GHV3_5779_MONOMER or MetaCyc_GHV3_3_MONOMER or MetaCyc_GHV3_2853_MONOMER

12. 6-Phospho-D-glucono-1,5-lactone lactonohydrolase, EC 3.1.1.31
   H2O + 6-O-phosphono-D-glucono-1,5-lactone <=> H(+) + 6-phosphonatooxy-D-gluconate  (intracellular)
   Genes: Mjls_2450 or MetaCyc_GHV3_2464_MONOMER

13. ATP:D-Gluconate 6-phosphotransferase, EC 2.7.1.12
   H(+) + 6-phosphonatooxy-D-gluconate + ADP <=> ATP + D-gluconate  (intracellular)
   Genes: Mjls_5707 or MetaCyc_GHV3_5760_MONOMER

14. D-Glucono-1,5-lactone lactonohydrolase, EC 3.1.1.17
   H2O + D-glucono-1,5-lactone <=> H(+) + D-gluconate  (intracellular)
   Genes: MetaCyc_GHV3_2012_MONOMER

15. D-glucose-6-phosphate:NADP+ 1-oxidoreductase, EC 1.1.1.49
   H(+) + 6-O-phosphono-D-glucono-1,5-lactone + NADPH <=> NADP(+) + beta-D-glucose 6-phosphate(2-)  (intracellular)
   Genes: Mjls_0446 or Mjls_2452 or Mjls_5357 or MetaCyc_GHV3_450_MONOMER or MetaCyc_GHV3_2466_MONOMER or MetaCyc_GHV3_5406_MONOMER

16. alpha-D-Glucose 6-phosphate ketol-isomerase, EC 5.1.3.15, 5.3.1.9
   alpha-D-glucose 6-phosphate(2-) <=> beta-D-glucose 6-phosphate(2-)  (intracellular)
   Genes: Mjls_4714

17. D-Fructose 6-phosphate:D-glyceraldehyde-3-phosphate glycolaldehyde transferase, EC 2.2.1.1
   D-xylulose 5-phosphate(2-) + D-erythrose 4-phosphate(2-) <=> D-glyceraldehyde 3-phosphate + beta-D-fructofuranose 6-phosphate(2-)  (intracellular)
   Genes: Mjls_2454 or MetaCyc_GHV3_1127_MONOMER or MetaCyc_GHV3_3658_MONOMER or MetaCyc_GHV3_2468_MONOMER

18. sedoheptulose-7-phosphate:D-glyceraldehyde-3-phosphate glyceronetransferase, EC 2.2.1.2
   D-erythrose 4-phosphate(2-) + beta-D-fructofuranose 6-phosphate(2-) <=> sedoheptulose 7-phosphate(2-) + D-glyceraldehyde 3-phosphate  (intracellular)
   Genes: Mjls_2453 or MetaCyc_GHV3_2467_MONOMER

19. D-Xylulose 5-phosphate D-glyceraldehyde-3-phosphate-lyase (adding phosphate; acetyl-phosphate-forming), EC 4.1.2.22, 4.1.2.9
   H2O + acetyl phosphate(2-) + D-glyceraldehyde 3-phosphate <=> D-xylulose 5-phosphate(2-) + phosphate  (intracellular)
   Genes: MetaCyc_GHV3_2834_MONOMER

20. ATP:D-fructose-6-phosphate 1-phosphotransferase, EC 2.7.1.11
   H(+) + D-fructofuranose 1,6-bisphosphate(4-) + ADP <=> ATP + beta-D-fructofuranose 6-phosphate(2-)  (intracellular)
   Genes: Mjls_1872 or Mjls_3423 or Mjls_4352 or MetaCyc_GHV3_4060_MONOMER or MetaCyc_GHV3_1881_MONOMER or MetaCyc_GHV3_3446_MONOMER

21. D-Fructose-1,6-bisphosphate 1-phosphohydrolase, EC 3.1.3.11
   H2O + D-fructofuranose 1,6-bisphosphate(4-) <=> beta-D-fructofuranose 6-phosphate(2-) + phosphate  (intracellular)
   Genes: Mjls_4352 or Mjls_1872 or Mjls_3423 or MetaCyc_GHV3_4387_MONOMER

22. alpha-D-Glucose 6-phosphate ketol-isomerase, EC 5.3.1.9
   beta-D-fructofuranose 6-phosphate(2-) <=> alpha-D-glucose 6-phosphate(2-)  (intracellular)
   Genes: Mjls_4714 or MetaCyc_GHV3_4752_MONOMER

23. ADP:D-fructose-6-phosphate 1-phosphotransferase, EC 2.7.1.146
   H(+) + AMP + D-fructofuranose 1,6-bisphosphate(4-) <=> ADP + beta-D-fructofuranose 6-phosphate(2-)  (intracellular)
   Genes: Mjls_1872 or Mjls_3423 or Mjls_4352

Subsystem: Pentose phosphate pathway